One subsystem of Generated by homology with MetaCyc database (JunGeng/Microbiota-D3), a genome-scale metabolic model of Methanosphaera stadtmanae DSM 3091: 9 reactions and 7 genes.

1. cobalt-sirohydrochlorin (C20)-methyltransferase, EC 2.1.1.151
   cobalt-sirohydrochlorin + S-Adenosyl-L-methionine => S-adenosyl-L-homocysteine + cobalt-factor III + H+  (system)
   Genes: cobI
   KEGG R05808

2. cobalt-precorrin 3 synthase
   cobalt-factor III + A(H2) => an oxidized electron carrier + cobalt-precorrin-3  (system)
   Genes: cobJ

3. cobalt-precorrin-3 (C17)-methyltransferase;cobalt-precorrin 3 methyltransferase
   cobalt-precorrin-3 + S-Adenosyl-L-methionine => S-adenosyl-L-homocysteine + cobalt-precorrin-4  (system)
   Genes: cobJ
   Rhea 26274; KEGG R05809

4. cobalt precorrin-4 (C11)-methyltransferase, EC 2.1.1.271
   cobalt-precorrin-4 + S-Adenosyl-L-methionine => S-adenosyl-L-homocysteine + cobalt-precorrin-5A + H+  (system)
   Genes: cobM
   Evidence: PMID 9665173
   Rhea 26278; KEGG R05810

5. cobalt-precorrin 5A hydrolase, EC 3.7.1.12
   cobalt-precorrin-5A + H2O => acetaldehyde + cobalt-precorrin-5B + H+  (system)
   Genes: MSP_RS07905
   Rhea 26282; KEGG R07772

6. cobalt-precorrin-5B (C1)-methyltransferase, EC 2.1.1.195
   cobalt-precorrin-5B + S-Adenosyl-L-methionine => S-adenosyl-L-homocysteine + cobalt-precorrin-6A  (system)
   Genes: cbiD
   Rhea 26286; KEGG R07773

7. cobalt-precorrin-6A reductase, EC 1.3.1.106
   cobalt-precorrin-6A + NADH => cobalt-precorrin-6B + NAD+  (system)
   Genes: cobK
   Rhea 15627; KEGG R05812

8. uroporphyrinogen-III C-methyltransferase;uroporphyrin-III (C2)-methyltransferase;S-adenosyl-L-methionine:uroporphyrinogen-III C-methyltransferase;uroporphyrinogen-III (C2)-methyltransferase
   S-Adenosyl-L-methionine + uroporphyrinogen-III => S-adenosyl-L-homocysteine + precorrin-1 + H+  (system)
   Genes: cobA
   Rhea 19090; KEGG R07237

9. uroporphyrinogen-III (C7)-methyltransferase;uroporphyrin-III (C7)-methyltransferase;precorrin-1 C-methyltransferase;S-adenosyl-L-methionine:precorrin-1 C-methyltransferase
   precorrin-1 + S-Adenosyl-L-methionine => S-adenosyl-L-homocysteine + precorrin-2  (system)
   Genes: cobA
   Rhea 21973; KEGG R07238

Subsystem: cob(II)yrinate a,c-diamide biosynthesis I (early cobalt insertion)